One subsystem of SRR9220622.asm1 (Gibbons-Lab/2021_microbiome_course_data), a genome-scale metabolic model of an organism or community that the file does not name: 38 reactions and 46 genes.
The model file names no subsystems; reactions are grouped by the subsystem or pathway that their identifiers have in BiGG, VMH, KEGG or MetaCyc, so a group may be only a fragment of its pathway.

1. D-alanine-D-alanine dipeptidase, EC 3.4.13.22
   D-Alanyl-D-alanine + H2O -> 2 D-Alanine  (cytosol)
   Genes: k141_115_79 or k141_380_15

2. Murein D,D-endopeptidase (murein3px4p) (periplasm)
   H2O + Two disacharide linked murein units, tripeptide crosslinked tetrapeptide (A2pm->D-ala) (middle of chain) -> Two linked disacharide tetrapeptide and tripeptide murein units (uncrosslinked, middle of chain)  (periplasm)
   Genes: k141_226_5 or k141_321_108 or k141_380_10 or k141_411_232 or k141_411_28 or k141_50_83 or k141_549_78

3. Murein lytic transglycosylase (murein4p3p) (periplasm)
   Two linked disacharide tetrapeptide and tripeptide murein units (uncrosslinked, middle of chain) -> N-Acetyl-D-glucosamine(anhydrous)N-Acetylmuramyl-tripeptide + N-Acetyl-D-glucosamine(anhydrous)N-Acetylmuramyl-tetrapeptide  (periplasm)
   Genes: k141_148_5 or k141_181_105 or k141_362_6 or k141_403_52 or k141_441_5 or k141_510_55 or k141_518_64 or k141_83_12

4. N-Acetyl-D-glucosamine(anhydrous)N-Acetylmuramyl-tripeptide amidase (periplasm)
   N-Acetyl-D-glucosamine(anhydrous)N-Acetylmuramyl-tripeptide + H2O -> L-alanine-D-glutamate-meso-2,6-diaminoheptanedioate + N-Acetyl-D-glucosamine(anhydrous)N-Acetylmuramic acid  (periplasm)
   Genes: k141_137_70 or k141_147_32 or k141_403_51 or k141_538_100

5. Tripeptide (LalaDgluMdap) transport via ABC system (periplasm)
   L-alanine-D-glutamate-meso-2,6-diaminoheptanedioate [periplasm] + ATP [cytosol] + H2O [cytosol] -> L-alanine-D-glutamate-meso-2,6-diaminoheptanedioate [cytosol] + ADP [cytosol] + H+ [cytosol] + Phosphate [cytosol]
   Genes: k141_549_73 or k141_549_74 or k141_549_75 or k141_549_76 or (k141_549_73 and k141_549_74 and k141_549_75 and k141_549_76) or (k141_373_5 and k141_373_6 and k141_373_7 and k141_373_8 and k141_373_9) or (k141_373_6 and k141_373_7 and k141_373_8 and k141_373_9 and k141_48_83)

6. L-alanyl-gamma-D-glutamyl-meso-diaminopimelate hydrolase
   L-alanine-D-glutamate-meso-2,6-diaminoheptanedioate + H2O -> Meso-2,6-Diaminoheptanedioate + L-alanine-D-glutamate  (cytosol)
   Genes: k141_48_82

7. L-alanyl-gamma-glutamate epimerase, EC 5.1.1.20
   L-alanine-D-glutamate <-> L-alanine-L-glutamate  (cytosol)
   Genes: k141_48_81

8. L-alanyl-gamma-L-glutamate peptidase, EC 3.4.13.18
   L-alanine-L-glutamate + H2O -> L-Alanine + L-Glutamate  (cytosol)
   Genes: k141_147_127 or k141_148_26 or k141_209_66

9. UDP-N-acetylmuramate:L-alanyl-gamma-D-glutamyl-meso-diaminopimelate ligase
   L-alanine-D-glutamate-meso-2,6-diaminoheptanedioate + ATP + UDP-N-acetylmuramate -> ADP + H+ + Phosphate + UDP-N-acetylmuramoyl-L-alanyl-D-gamma-glutamyl-meso-2,6-diaminopimelate  (cytosol)
   Genes: k141_147_101

10. GlcNAc-anhMurNAc transport in via proton symport (periplasm)
   N-Acetyl-D-glucosamine(anhydrous)N-Acetylmuramic acid [periplasm] + H+ [periplasm] -> N-Acetyl-D-glucosamine(anhydrous)N-Acetylmuramic acid [cytosol] + H+ [cytosol]
   Genes: k141_69_59

11. N-Acetyl-D-glucosamine(anhydrous)N-Acetylmuramyl beta -1,4-N-acetylglucosaminidase
   N-Acetyl-D-glucosamine(anhydrous)N-Acetylmuramic acid + H2O -> N-Acetyl-D-glucosamine + 1,6-anhydrous-N-Acetylmuramate  (cytosol)
   Genes: k141_380_36 or k141_518_53

12. N-acetylglucosamine kinase, EC 2.7.1.59
   N-Acetyl-D-glucosamine + ATP -> N-Acetyl-D-glucosamine 6-phosphate + ADP + H+  (cytosol)
   Genes: k141_518_40

13. 1,6-anhydrous-N-Acetylmuramate kinase
   1,6-anhydrous-N-Acetylmuramate + ATP + H2O -> N-acetylmuramate 6-phosphate + ADP + H+  (cytosol)
   Genes: k141_411_13

14. GlcNAc-anhMurNAc tripeptide transport in via proton symport (periplasm)
   N-Acetyl-D-glucosamine(anhydrous)N-Acetylmuramyl-tripeptide [periplasm] + H+ [periplasm] -> N-Acetyl-D-glucosamine(anhydrous)N-Acetylmuramyl-tripeptide [cytosol] + H+ [cytosol]
   Genes: k141_69_59

15. N-Acetyl-D-glucosamine(anhydrous)N-Acetylmuramyl-tripeptide amidase
   N-Acetyl-D-glucosamine(anhydrous)N-Acetylmuramyl-tripeptide + H2O -> L-alanine-D-glutamate-meso-2,6-diaminoheptanedioate + N-Acetyl-D-glucosamine(anhydrous)N-Acetylmuramic acid  (cytosol)
   Genes: k141_181_225 or k141_403_51

16. N-Acetyl-D-glucosamine(anhydrous)N-Acetylmuramyl-tripeptide beta -1,4-N-acetylglucosaminidase
   N-Acetyl-D-glucosamine(anhydrous)N-Acetylmuramyl-tripeptide + H2O -> N-Acetyl-D-glucosamine + 1,6-anhydrous-N-Acetylmuramyl-tripeptide  (cytosol)
   Genes: k141_380_36 or k141_518_53

17. Anhydrous-N-Acetylmuramyl-tripeptide amidase
   1,6-anhydrous-N-Acetylmuramyl-tripeptide + H2O -> L-alanine-D-glutamate-meso-2,6-diaminoheptanedioate + 1,6-anhydrous-N-Acetylmuramate  (cytosol)
   Genes: k141_181_225 or k141_403_51

18. N-Acetyl-D-glucosamine(anhydrous)N-Acetylmuramyl-tetrapeptide amidase (periplasm)
   N-Acetyl-D-glucosamine(anhydrous)N-Acetylmuramyl-tetrapeptide + H2O -> L-alanine-D-glutamate-meso-2,6-diaminoheptanedioate-D-alanine + N-Acetyl-D-glucosamine(anhydrous)N-Acetylmuramic acid  (periplasm)
   Genes: k141_137_70 or k141_147_32 or k141_403_51 or k141_538_100

19. Tetrapeptide L,D-carboxypeptidase (periplasm)
   L-alanine-D-glutamate-meso-2,6-diaminoheptanedioate-D-alanine + H2O -> L-alanine-D-glutamate-meso-2,6-diaminoheptanedioate + D-Alanine  (periplasm)
   Genes: k141_549_78

20. Tetrapeptide (LalaDgluMdapDala) transport via ABC system (periplasm)
   L-alanine-D-glutamate-meso-2,6-diaminoheptanedioate-D-alanine [periplasm] + ATP [cytosol] + H2O [cytosol] -> L-alanine-D-glutamate-meso-2,6-diaminoheptanedioate-D-alanine [cytosol] + ADP [cytosol] + H+ [cytosol] + Phosphate [cytosol]
   Genes: k141_549_73 or k141_549_74 or k141_549_75 or k141_549_76 or (k141_373_6 and k141_373_7 and k141_373_8 and k141_373_9) or (k141_549_73 and k141_549_74 and k141_549_75 and k141_549_76) or (k141_373_5 and k141_373_6 and k141_373_7 and k141_373_8 and k141_373_9)

21. Tetrapeptide L,D-carboxypeptidase
   L-alanine-D-glutamate-meso-2,6-diaminoheptanedioate-D-alanine + H2O -> L-alanine-D-glutamate-meso-2,6-diaminoheptanedioate + D-Alanine  (cytosol)
   Genes: k141_362_5

22. UDP-N-acetylmuramate:L-alanyl-gamma-D-glutamyl-meso-diaminopimelate-D-alanine ligase
   L-alanine-D-glutamate-meso-2,6-diaminoheptanedioate-D-alanine + ATP + UDP-N-acetylmuramate -> ADP + H+ + Phosphate + UDP-N-acetylmuramoyl-L-alanyl-D-gamma-glutamyl-meso-2,6-diaminopimelate-D-alanine  (cytosol)
   Genes: k141_147_101

23. UDP-N-acetylmuramoyl-L-alanyl-D-gamma-glutamyl-meso-2,6-diaminopimelate-D-alanine L,D-carboxypeptidase
   H2O + UDP-N-acetylmuramoyl-L-alanyl-D-gamma-glutamyl-meso-2,6-diaminopimelate-D-alanine -> D-Alanine + UDP-N-acetylmuramoyl-L-alanyl-D-gamma-glutamyl-meso-2,6-diaminopimelate  (cytosol)
   Genes: k141_362_5

24. N-Acetyl-D-glucosamine(anhydrous)N-Acetylmuramyl-tetrapeptide L,D-carboxypeptidase (periplasmic)
   N-Acetyl-D-glucosamine(anhydrous)N-Acetylmuramyl-tetrapeptide + H2O -> D-Alanine + N-Acetyl-D-glucosamine(anhydrous)N-Acetylmuramyl-tripeptide  (periplasm)
   Genes: k141_549_78

25. GlcNAc-anhMurNAc tetrapeptide transport in via proton symport (periplasm)
   N-Acetyl-D-glucosamine(anhydrous)N-Acetylmuramyl-tetrapeptide [periplasm] + H+ [periplasm] -> N-Acetyl-D-glucosamine(anhydrous)N-Acetylmuramyl-tetrapeptide [cytosol] + H+ [cytosol]
   Genes: k141_69_59

26. N-Acetyl-D-glucosamine(anhydrous)N-Acetylmuramyl-tetrapeptide amidase
   N-Acetyl-D-glucosamine(anhydrous)N-Acetylmuramyl-tetrapeptide + H2O -> L-alanine-D-glutamate-meso-2,6-diaminoheptanedioate-D-alanine + N-Acetyl-D-glucosamine(anhydrous)N-Acetylmuramic acid  (cytosol)
   Genes: k141_181_225 or k141_403_51

27. N-Acetyl-D-glucosamine(anhydrous)N-Acetylmuramyl-tetrapeptide L,D-carboxypeptidase
   N-Acetyl-D-glucosamine(anhydrous)N-Acetylmuramyl-tetrapeptide + H2O -> D-Alanine + N-Acetyl-D-glucosamine(anhydrous)N-Acetylmuramyl-tripeptide  (cytosol)
   Genes: k141_362_5

28. N-Acetyl-D-glucosamine(anhydrous)N-Acetylmuramyl-tetrapeptide beta -1,4-N-acetylglucosaminidase
   N-Acetyl-D-glucosamine(anhydrous)N-Acetylmuramyl-tetrapeptide + H2O -> N-Acetyl-D-glucosamine + 1,6-anhydrous-N-Acetylmuramyl-tetrapeptide  (cytosol)
   Genes: k141_380_36 or k141_518_53

29. Anhydrous-N-Acetylmuramyl-tetrapeptide amidase
   1,6-anhydrous-N-Acetylmuramyl-tetrapeptide + H2O -> L-alanine-D-glutamate-meso-2,6-diaminoheptanedioate-D-alanine + 1,6-anhydrous-N-Acetylmuramate  (cytosol)
   Genes: k141_181_225 or k141_403_51

30. Anhydrous-N-Acetylmuramyl-tetrapeptide L,D-carboxypeptidase
   1,6-anhydrous-N-Acetylmuramyl-tetrapeptide + H2O -> D-Alanine + 1,6-anhydrous-N-Acetylmuramyl-tripeptide  (cytosol)
   Genes: k141_362_5

31. Murein D,D-endopeptidase (murein5px4p) (periplasm)
   H2O + Two disacharide linked murein units, pentapeptide crosslinked tetrapeptide (A2pm->D-ala) (middle of chain) -> Two linked disacharide pentapeptide and tetrapeptide murein units (uncrosslinked, middle of chain)  (periplasm)
   Genes: k141_226_5 or k141_321_108 or k141_380_10 or k141_411_232 or k141_411_28 or k141_50_83 or k141_549_78

32. Murein D,D-endopeptidase (murein4px4px4p) (periplasm)
   H2O + Three disacharide linked murein units (tetrapeptide crosslinked tetrapeptide (A2pm->D-ala) & tetrapeptide corsslinked tetrapeptide (A2pm->D-ala)) (middle of chain) -> Three disacharide linked murein units (tetrapeptide crosslinked tetrapeptide (A2pm->D-ala), one uncrosslinked tetrapaptide) (middle of chain)  (periplasm)
   Genes: k141_226_5 or k141_321_108 or k141_380_10 or k141_411_232 or k141_411_28 or k141_50_83 or k141_549_78

33. Murein lytic transglycosylase (murein4px4p4p) (periplasm)
   Three disacharide linked murein units (tetrapeptide crosslinked tetrapeptide (A2pm->D-ala), one uncrosslinked tetrapaptide) (middle of chain) -> N-Acetyl-D-glucosamine(anhydrous)N-Acetylmuramyl-tetrapeptide + Two disacharide linked murein units, tetrapeptide corsslinked tetrapeptide (A2pm->D-ala) (middle of chain)  (periplasm)
   Genes: k141_148_5 or k141_181_105 or k141_362_6 or k141_403_52 or k141_441_5 or k141_510_55 or k141_518_64 or k141_83_12

34. Murein D,D-endopeptidase (murein4px4p) (periplasm)
   H2O + Two disacharide linked murein units, tetrapeptide corsslinked tetrapeptide (A2pm->D-ala) (middle of chain) -> Two linked disacharide tetrapeptide murein units (uncrosslinked, middle of chain)  (periplasm)
   Genes: k141_226_5 or k141_321_108 or k141_380_10 or k141_411_232 or k141_411_28 or k141_50_83 or k141_549_78

35. Murein lytic transglycosylase (murein4p4p) (periplasm)
   Two linked disacharide tetrapeptide murein units (uncrosslinked, middle of chain) -> 2 N-Acetyl-D-glucosamine(anhydrous)N-Acetylmuramyl-tetrapeptide  (periplasm)
   Genes: k141_148_5 or k141_181_105 or k141_362_6 or k141_403_52 or k141_441_5 or k141_510_55 or k141_518_64 or k141_83_12

36. Murein L,D-endopeptidase (murein3px3p) (periplasm)
   H2O + Two disacharide linked murein units, tripeptide crosslinked tripeptide (A2pm->A2pm) (middle of chain) -> Two linked disacharide tripeptide murein units (uncrosslinked, middle of chain)  (periplasm)
   Genes: k141_137_16 or k141_411_142 or k141_411_232 or k141_50_83

37. Murein lytic transglycosylase (murein3p3p) (periplasm)
   Two linked disacharide tripeptide murein units (uncrosslinked, middle of chain) -> 2 N-Acetyl-D-glucosamine(anhydrous)N-Acetylmuramyl-tripeptide  (periplasm)
   Genes: k141_148_5 or k141_181_105 or k141_362_6 or k141_403_52 or k141_441_5 or k141_510_55 or k141_518_64 or k141_83_12

38. Murein L,D-endopeptidase (murein5px3p) (periplasm)
   H2O + Two disacharide linked murein units, pentapeptide corsslinked tripeptide (A2pm->A2pm) (middle of chain) -> Two linked disacharide pentapeptide and tripeptide murein units (uncrosslinked, middle of chain)  (periplasm)
   Genes: k141_137_16 or k141_411_142 or k141_411_232 or k141_50_83

Subsystem: Murein Recycling